One subsystem of 1262805.0 (lanl/friendlyNets), a genome-scale metabolic model of Clostridium sp. CAG:43: 5 reactions and 6 genes.
The model file names no subsystems; reactions are grouped by the subsystem or pathway that their identifiers have in BiGG, VMH, KEGG or MetaCyc, so a group may be only a fragment of its pathway.

1. dTTP:alpha-D-glucose-1-phosphate thymidylyltransferase, EC 2.7.7.24
   Glucose-1-phosphate + TTP -> PPi + dTDPglucose  (cytosol)
   Genes: CDD59241.1

2. dTDPglucose 4,6-hydro-lyase, EC 4.2.1.46
   dTDPglucose -> H2O + dTDP-4-oxo-6-deoxy-D-glucose  (cytosol)
   Genes: CDD59240.1 or CDD55605.1

3. dTDP-4-dehydro-6-deoxy-D-glucose 3,5-epimerase, EC 5.1.3.13
   dTDP-4-oxo-6-deoxy-D-glucose <-> dTDP-4-oxo-L-rhamnose  (cytosol)
   Genes: CDD57229.1

4. dTDP-6-deoxy-L-mannose:NADP+ 4-oxidoreductase, EC 1.1.1.133
   dTDP-rhamnose + NADP <-> NADPH + H+ + dTDP-4-oxo-L-rhamnose  (cytosol)
   Genes: CDD59239.1

5. ATP:D-glucose 6-phosphotransferase, EC 2.7.1.1, 2.7.1.2
   ATP + D-Glucose -> ADP + H+ + D-glucose-6-phosphate  (cytosol)
   Genes: CDD57133.1

Subsystem: Streptomycin biosynthesis